Fischerella-sp-NIES-3754 (paromita98/RECONSTRUCTION-OF-GENOME-SCALE-METABOLIC-MODEL): cyanide degradation
Organism: an organism or community that the file does not name
3 reactions.

reaction | equation | compartment | EC | gene rule | PMID
Cysteine hydrogen-sulfide-lyase (adding HCN) | HCN + Cysteine ⇌ H+ + H2S + L-3-Cyanoalanine | cytosol | 4.4.1.9 | - | -
L-cysteine hydrogen-sulfide-lyase (adding HCN) | L-Cysteine + HCN → H+ + H2S + L-3-Cyanoalanine | cytosol | 4.4.1.9 | - | -
Cysteine hydrogen-sulfide-lyase (adding HCN) | HCN + D-Cysteine → H+ + H2S + L-3-Cyanoalanine | cytosol | 4.4.1.9 | - | -